One subsystem of AGORA2 Staphylococcus aureus subsp aureus DSM 20231, a genome-scale metabolic model of Staphylococcus aureus subsp aureus DSM 20231, version 2.01: 14 reactions and 13 genes.

- D-ribulose 5-phosphate(2-) -> 3,4-dihydroxy-2-butanone 4-phosphate + Formate + H+ in the cytosol. 3,4-Dihydroxy-2-butanone-4-phosphate synthase (EC 4.1.99.12), encoded by 1241616.3.1222_6.peg.
- 4-(1-D-Ribitylamino)-5-aminouracil + 3,4-dihydroxy-2-butanone 4-phosphate -> 6,7-Dimethyl-8-(1-D-ribityl)lumazine + 2 H2O + phosphate in the cytosol. riboflavin synthase (EC 2.5.1.9), encoded by 1241616.3.1221_8.peg.
- 2 6,7-Dimethyl-8-(1-D-ribityl)lumazine -> 4-(1-D-Ribitylamino)-5-aminouracil + Riboflavin in the cytosol. riboflavin synthase (EC 2.5.1.9), encoded by 1241616.3.1223_10.peg.
- ATP + Riboflavin -> ADP + FMN + H+ in the cytosol. Riboflavin Kinase (EC 2.7.1.26), encoded by 1241616.3.733_19_17.peg.
- ATP + FMN + H+ -> FAD + Diphosphate in the cytosol. FMN Adenylyltransferase (EC 2.7.7.2), encoded by 1241616.3.733_19_17.peg.
- FMN + H+ + NADH -> Reduced FMN + NAD+ in the cytosol. FMN reductase (EC 1.5.1.29), encoded by AA076_RS01540.
- 2,5-Diamino-6-(ribosylamino)-4-(3H)-pyrimidinone 5-phosphate + H2O + H+ -> 5-Amino-6-(5-phosphoribosylamino)uracil + Ammonium in the cytosol. diaminohydroxyphosphoribosylaminopryrimidine deaminase (25drapp) (EC 3.5.4.26), encoded by 1241616.3.1224_2_5.peg.
- 5-Amino-6-(5-phosphoribosylamino)uracil + H+ + NADPH -> 5-Amino-6-(5-phosphoribitylamino)uracil + NADP+ in the cytosol. 5-amino-6-(5-phosphoribosylamino)uracil reductase (EC 1.1.1.193), encoded by 1241616.3.1224_2_5.peg.
- 5-Amino-6-(5-phosphoribitylamino)uracil + H2O -> 4-(1-D-Ribitylamino)-5-aminouracil + phosphate in the cytosol. pyrimidine phosphatase (EC 3.1.3.-), encoded by 1241616.3.433.peg.
- 4 Fe2+ + 4 H+ + O2 -> 4 Fe3+ + 2 H2O in the cytosol. Ferroxidase (EC 1.16.3.1), encoded by AA076_RS10835.
- GTP + 3 H2O -> 2,5-Diamino-6-hydroxy-4-(5-phosphoribosylamino)-pyrimidine + Formate + 2 H+ + Diphosphate in the cytosol. GTP cyclohydrolase II (EC 3.5.4.25), encoded by 1241616.3.1222_6.peg.
- 2,5-Diamino-6-hydroxy-4-(5-phosphoribosylamino)-pyrimidine + H2O + H+ -> 5-Amino-6-(5-phosphoribosylamino)uracil + Ammonium in the cytosol. diaminohydroxyphosphoribosylaminopyrimidine deaminase (EC 3.5.4.26), encoded by AA076_RS09010 and AA076_RS09010.
- ATP + GTP -> AMP + Guanosine 3-diphosphate 5-triphosphate + H+ in the cytosol. GTP diphosphokinase (EC 2.7.6.5), encoded by AA076_RS08300 or (AA076_RS04925 or AA076_RS12865).
- H2O + NMN -> phosphate + N-Ribosylnicotinamide in the cytosol. 5-Nucleotidase (dTMP) (EC 3.1.3.35, 3.1.3.5, 3.1.3.89), encoded by AA076_RS00125.

Subsystem: Vitamin B2 metabolism